Tetracycline biosynthesis in Wigglesworthia glossinidia brevipalpis
Subsystem of Path2Models BMID000000140879, a genome-scale metabolic model of Wigglesworthia glossinidia brevipalpis. It holds 1 reaction and 4 genes.
The model assigns no subsystems; reactions are grouped by the KEGG pathway of their KEGG reaction, so a group may be only a fragment of its pathway. Arrows are two-way because the pipeline did not curate directions.

- H(+) + malonyl-CoA(5-) + ADP + phosphate <-> acetyl-CoA(4-) + ATP + bicarbonate in the intracellular. Acetyl-CoA:carbon-dioxide ligase (ADP-forming) (EC 6.4.1.2), encoded by WGLp310 or WGLp378 or WGLp602 or WGLp603. KEGG R00742.